iCN718 strain model 470.1738: PRO transport
Organism: Acinetobacter baumannii strain 470.1738
3 reactions and 4 genes.

1. L-proline transport via ABC system (PROabc)
   ATP C10H12N5O13P3 [cytosol] + H2O [cytosol] + L-Proline [extracellular space] -> ADP C10H12N5O10P2 [cytosol] + H+ [cytosol] + Phosphate [cytosol] + L-Proline [cytosol]
   Genes: ABAYE3090

2. L proline reversible transport via proton symport (PROt2r)
   H+ [extracellular space] + L-Proline [extracellular space] -> H+ [cytosol] + L-Proline [cytosol]
   Genes: ABAYE1328 or ABAYE2834

3. Na+/Proline-L symporter (PROt4)
   Sodium [extracellular space] + L-Proline [extracellular space] -> Sodium [cytosol] + L-Proline [cytosol]
   Genes: ABAYE2105

Genes: ABAYE3090, ABAYE1328, ABAYE2834, ABAYE2105